Glycine, serine and threonine metabolism in Corynebacterium kroppenstedtii (strain DSM 44385 / CCUG 35717)
Subsystem of Path2Models BMID000000140609, a genome-scale metabolic model of Corynebacterium kroppenstedtii (strain DSM 44385 / CCUG 35717). It holds 33 reactions and 53 genes.
The model assigns no subsystems; reactions are grouped by the KEGG pathway of their KEGG reaction, so a group may be only a fragment of its pathway. Arrows are two-way because the pipeline did not curate directions.

reaction | equation | compartment | EC | gene rule | PMID
MNXR1363_i: L-serine hydro-lyase (adding homocysteine; L-cystathionine-forming) | H2O + L-cystathionine dizwitterion <-> homocysteine zwitterion + L-serine | intracellular | 4.2.1.22 | CKROP_RS04060 or MetaCyc_GI7D_814_MONOMER | -
MNXR949_i: Trimethylaminoacetate:L-homosysteine S-methyltransferase | homocysteine zwitterion + betaine <-> N,N-dimethylglycine zwitterion + L-methionine zwitterion | intracellular | 2.1.1.5 | metH or metE | -
MNXR4486_i: O-phospho-L-serine phosphohydrolase | H2O + O-phospho-L-serine <-> L-serine + phosphate | intracellular | 3.1.3.2, 3.1.3.26, 3.1.3.3, 3.1.3.8 | serB or MetaCyc_GI7D_1400_MONOMER | -
MNXR2619_i: 5,10-Methylenetetrahydrofolate:glycine hydroxymethyltransferase | (6R)-5,10-methylenetetrahydrofolate + H2O + glycine <-> L-serine + (6S)-5,6,7,8-tetrahydrofolate | intracellular | 2.1.2.1 | glyA or gcvT or MetaCyc_GI7D_567_MONOMER | -
MNXR4812_i: L-serine ammonia-lyase | NH4(+) + pyruvate <-> L-serine | intracellular | 4.2.1.13, 4.3.1.15, 4.3.1.17, 4.3.1.19 | CKROP_RS02610 or ilvA or MetaCyc_GI7D_528_MONOMER | -
MNXR5139_i: L-serine hydro-lyase [adding 1-C-(indol-3-yl)glycerol 3-phosphate; L-tryptophan and glyceraldehyde-3-phosphate-forming] | H2O + D-glyceraldehyde 3-phosphate + L-tryptophan zwitterion <-> L-serine + (1S,2R)-1-C-(indol-3-yl)glycerol 3-phosphate(2-) | intracellular | 4.2.1.20 | trpB or trpA or MetaCyc_GI7D_783_MONOMER or MetaCyc_GI7D_784_MONOMER | -
MNXR35532_i: L-serine hydro-lyase (adding hydrogen sulfide, L-cysteine-forming) | H2O + L-cysteine zwitterion <-> H(+) + L-serine + hydrogen sulfide | intracellular | 4.2.1.22, 4.4.1.1 | CKROP_RS04060 | -
MNXR5465_i: L-Serine:glyoxylate aminotransferase | L-serine + glyoxylate <-> glycine + 3-hydroxypyruvate | intracellular | 2.6.1.45 | glyA | -
MNXR4772_i: sarcosine:oxygen oxidoreductase (demethylating) | H2O + sarcosine + dioxygen <-> hydrogen peroxide + glycine + formaldehyde | intracellular | 1.5.3.1 | solA or MetaCyc_GI7D_1206_MONOMER | -
MNXR59169_i: sarcosine:electron-transfer flavoprotein oxidoreductase (demethylating) | H2O + Electron-transferring flavoprotein + sarcosine <-> a reduced electron-transfer flavoprotein + glycine + formaldehyde | intracellular | 1.5.8.3 | solA | -
MNXR55549_i: glycine:lipoylprotein oxidoreductase (decarboxylating and acceptor-aminomethylating) | CO(2) + S(8)-aminomethyldihydrolipoylprotein <-> glycine + lipoylprotein | intracellular | 1.4.4.2 | gcvP | -
MNXR2572_i: dihydrolipoylprotein:NAD+ oxidoreductase | H(+) + NADH(2-) + lipoylprotein <-> dihydrolipoylprotein + NAD(+) | intracellular | 1.8.1.4 | CKROP_RS07650 or lpdA | -
MNXR55550_i: S-aminomethyldihydrolipoylprotein:(6S)-tetrahydrofolate aminomethyltransferase (ammonia-forming) | NH4(+) + dihydrolipoylprotein + (6R)-5,10-methylenetetrahydrofolate <-> (6S)-5,6,7,8-tetrahydrofolate + S(8)-aminomethyldihydrolipoylprotein | intracellular | 2.1.2.10 | gcvT or glyA | -
MNXR946_i: p-cumic alcohol:NAD+ oxidoreductase | H2O + betaine aldehyde + NAD(+) <-> 2 H(+) + NADH(2-) + betaine | intracellular | 1.2.1.3, 1.2.1.8 | CKROP_RS01140 or MetaCyc_GI7D_234_MONOMER | -
MNXR947_i: p-Cumic alcohol:NADP+ oxidoreductase | H2O + betaine aldehyde + NADP(+) <-> 2 H(+) + betaine + NADPH | intracellular | 1.2.1.8 | CKROP_RS01140 | -
MNXR4184_i: 3-Phospho-D-glycerate:NAD+ 2-oxidoreductase | H(+) + NADH(2-) + 3-phospho-hydroxypyruvate <-> 3-phospho-D-glycerate + NAD(+) | intracellular | 1.1.1.95 | serA or MetaCyc_GI7D_1226_MONOMER | -
MNXR4195_i: 2-Phospho-D-glycerate 2,3-phosphomutase | 3-phospho-D-glycerate <-> 2-phospho-D-glycerate | intracellular | 5.4.2.1, 5.4.2.4 | CKROP_RS00620 or CKROP_RS03365 or CKROP_RS06680 or CKROP_RS09485 or MetaCyc_GI7D_124_MONOMER or MetaCyc_GI7D_1880_MONOMER or MetaCyc_GI7D_1340_MONOMER or MetaCyc_GI7D_1900_MONOMER | -
MNXR2756_i: ATP:(R)-glycerate 3-phosphotransferase | H(+) + 3-phospho-D-glycerate + ADP <-> D-glycerate + ATP | intracellular | 2.7.1.31 | CKROP_RS00410 or MetaCyc_GI7D_82_MONOMER | -
MNXR3044_i: L-Homoserine:NAD+ oxidoreductase | H(+) + NADH(2-) + L-aspartate 4-semialdehyde <-> L-homoserine zwitterion + NAD(+) | intracellular | 1.1.1.3 | CKROP_RS06385 | -
MNXR3047_i: ATP:L-homoserine O-phosphotransferase | H(+) + O-phosphonato-L-homoserine(2-) + ADP <-> ATP + L-homoserine zwitterion | intracellular | 2.7.1.39 | thrB or MetaCyc_GI7D_1280_MONOMER | -
MNXR3045_i: L-homoserine:NADP+ oxidoreductase | H(+) + L-aspartate 4-semialdehyde + NADPH <-> L-homoserine zwitterion + NADP(+) | intracellular | 1.1.1.3 | CKROP_RS06385 or MetaCyc_GI7D_1281_MONOMER | -
MNXR832_i: L-Aspartate-4-semialdehyde:NADP+ oxidoreductase (phosphorylating) | H(+) + 4-phosphonato-L-aspartic acid(2-) + NADPH <-> L-aspartate 4-semialdehyde + NADP(+) + phosphate | intracellular | 1.2.1.11 | CKROP_RS00915 or MetaCyc_GI7D_185_MONOMER | -
MNXR18214_i: R08558 | H(+) + betaine aldehyde + NADPH <-> NADP(+) + choline | intracellular | 1.1.1.-, 1.1.1.1 | betA | -
MNXR56289_i: choline:acceptor 1-oxidoreductase | choline + an oxidized electron acceptor <-> AH2 + betaine aldehyde | intracellular | 1.1.99.1 | betA or MetaCyc_GI7D_232_MONOMER | -
MNXR1151_i: R08557 | H(+) + NADH(2-) + betaine aldehyde <-> NAD(+) + choline | intracellular | 1.1.1.-, 1.1.1.1, 1.1.99.1 | betA | -
MNXR5057_i: L-threonine:NAD+ oxidoreductase | 2 H(+) + NADH(2-) + L-2-amino-3-oxobutanoate <-> L-threonine zwitterion + NAD(+) | intracellular | 1.1.1.103 | MetaCyc_GI7D_1011_MONOMER | -
MNXR5058_i: L-threonine ammonia-lyase (2-oxobutanoate-forming) | NH4(+) + 2-oxobutanoate <-> L-threonine zwitterion | intracellular | 4.3.1.19 | ilvA or MetaCyc_GI7D_1245_MONOMER | -
MNXR5064_i: O-phospho-L-homoserine phosphate-lyase (adding water;L-threonine-forming) | O-phosphonato-L-homoserine(2-) + H2O <-> L-threonine zwitterion + phosphate | intracellular | 4.2.3.1, 4.2.99.2 | thrC or MetaCyc_GI7D_686_MONOMER | -
MNXR861_i: ATP:L-aspartate 4-phosphotransferase | ATP + L-aspartate(1-) <-> 4-phosphonato-L-aspartic acid(2-) + ADP | intracellular | 2.7.2.4 | CKROP_RS00910 or MetaCyc_GI7D_184_MONOMER | -
MNXR32268_i: 3-Phosphoserine:2-oxoglutarate aminotransferase | 2-oxoglutarate + O-phospho-L-serine <-> 3-phospho-hydroxypyruvate + L-glutamate | intracellular | 2.6.1.52 | serC or MetaCyc_GI7D_443_MONOMER | -
MNXR7024_i: Creatine amidinohydrolase | H2O + creatine zwitterion <-> urea + sarcosine | intracellular | 3.5.3.3 | CKROP_RS06015 | -
MNXR1358_i: L-cystathionine cysteine-lyase (deaminating; 2-oxobutanoate-forming) | H2O + L-cystathionine dizwitterion <-> NH4(+) + 2-oxobutanoate + L-cysteine zwitterion | intracellular | 4.4.1.1 | MetaCyc_GI7D_815_MONOMER | -
MNXR314_i: aminoacetone:oxygen oxidoreductase(deaminating) | NH4(+) + hydrogen peroxide + methylglyoxal <-> ammonioacetone + H2O + dioxygen | intracellular | 1.4.3.21, 1.4.3.4 | - | -

Genes: CKROP_RS00620, CKROP_RS03365, CKROP_RS06680, CKROP_RS09485, MetaCyc_GI7D_124_MONOMER, MetaCyc_GI7D_1880_MONOMER, MetaCyc_GI7D_1340_MONOMER, MetaCyc_GI7D_1900_MONOMER, betA, MetaCyc_GI7D_232_MONOMER, CKROP_RS01140, MetaCyc_GI7D_234_MONOMER, CKROP_RS00410, MetaCyc_GI7D_82_MONOMER, serA, MetaCyc_GI7D_1226_MONOMER, CKROP_RS04060, MetaCyc_GI7D_814_MONOMER, CKROP_RS00910, MetaCyc_GI7D_184_MONOMER, serC, MetaCyc_GI7D_443_MONOMER, solA, MetaCyc_GI7D_1206_MONOMER, serB, MetaCyc_GI7D_1400_MONOMER, glyA, gcvT, MetaCyc_GI7D_567_MONOMER, ilvA, MetaCyc_GI7D_1245_MONOMER, thrC, MetaCyc_GI7D_686_MONOMER, CKROP_RS00915, MetaCyc_GI7D_185_MONOMER, CKROP_RS02610, MetaCyc_GI7D_528_MONOMER, thrB, MetaCyc_GI7D_1280_MONOMER, gcvP, CKROP_RS06385, MetaCyc_GI7D_1281_MONOMER, CKROP_RS07650, lpdA, CKROP_RS06015, trpB, trpA, MetaCyc_GI7D_783_MONOMER, MetaCyc_GI7D_784_MONOMER, metH, metE, MetaCyc_GI7D_1011_MONOMER, MetaCyc_GI7D_815_MONOMER